SRR9206445.asm1 (Gibbons-Lab/2021_microbiome_course_data): TCA cycle
Organism: an organism or community that the file does not name
5 reactions and 9 genes.
The model file names no subsystems; reactions are grouped by the subsystem or pathway that their identifiers have in BiGG, VMH, KEGG or MetaCyc, so a group may be only a fragment of its pathway.

reaction | equation | compartment | EC | gene rule | PMID
FRD5 | Fumarate + Menaquinol 6 → Menaquinone 6 + Succinate | cytosol | 1.3.99.1 | - | -
2-oxoglutarate synthase (rev) | 2-Oxoglutarate + CoA + Oxidized ferredoxin → H+ + CO2 + Reduced ferredoxin + Succinyl-CoA | cytosol | 1.2.7.3 | k141_51_65 and k141_51_66 | -
Pyruvate carboxylase | ATP + Bicarbonate + Pyruvate → ADP + H+ + Oxaloacetate + Phosphate | cytosol | 6.4.1.1 | k141_72_23 or k141_72_24 or k141_79_52 or k141_96_16 or (k141_72_23 and k141_96_16) | -
Pyruvate dehydrogenase (dihydrolipoamide dehydrogenase) reversible | Dihydrolipoamide + NAD+ → H+ + Lipoamide + NADH | cytosol | 1.8.1.4 | k141_114_27 or k141_33_31 or k141_36_12 | -
Oxoglutarate dehydrogenase (lipoamide) | 2-Oxoglutarate + H+ + Lipoamide ⇌ CO2 + S Succinyldihydrolipoamide | cytosol | 1.2.4.2 | - | -